bin42.fa_assembly.RAST.mdl (vicru93/Community-scale-metabolic-modelling-in-AD): Citrate cycle (TCA cycle)
Organism: an organism or community that the file does not name
7 reactions and 18 genes.
The model file names no subsystems; reactions are grouped by the subsystem or pathway that their identifiers have in BiGG, VMH, KEGG or MetaCyc, so a group may be only a fragment of its pathway.

reaction | equation | compartment | EC | gene rule | PMID
Pyruvate:carbon-dioxide ligase (ADP-forming) | ATP + Pyruvate + H2CO3 <-> ADP + Phosphate + Oxaloacetate + H+ | cytosol | 6.4.1.1 | bin42.fa_assembly.RAST.CDS.1630 and bin42.fa_assembly.RAST.CDS.1630_mRNA and bin42.fa_assembly.RAST.CDS.1383_mRNA and bin42.fa_assembly.RAST.CDS.565 and bin42.fa_assembly.RAST.CDS.1383 and bin42.fa_assembly.RAST.CDS.565_mRNA | -
(S)-malate hydro-lyase (fumarate-forming) | L-Malate <-> H2O + Fumarate | cytosol | 4.2.1.2 | bin42.fa_assembly.RAST.CDS.892 or bin42.fa_assembly.RAST.CDS.893 | -
Isocitrate:NADP+ oxidoreductase (decarboxylating) | NADP + Isocitrate <-> NADPH + H+ + Oxalosuccinate | cytosol | 1.1.1.42 | bin42.fa_assembly.RAST.CDS.1164 and bin42.fa_assembly.RAST.CDS.980_mRNA and bin42.fa_assembly.RAST.CDS.980 and bin42.fa_assembly.RAST.CDS.1164_mRNA | -
oxalosuccinate carboxy-lyase (2-oxoglutarate-forming) | H+ + Oxalosuccinate -> CO2 + 2-Oxoglutarate | cytosol | 1.1.1.42, 4.1.1.- | bin42.fa_assembly.RAST.CDS.1164 and bin42.fa_assembly.RAST.CDS.980_mRNA and bin42.fa_assembly.RAST.CDS.980 and bin42.fa_assembly.RAST.CDS.1164_mRNA | -
2-oxoglutarate:ferredoxin oxidoreductase (decarboxylating) | CoA + 2-Oxoglutarate + 2 Oxidizedferredoxin -> CO2 + H+ + Succinyl-CoA + 2 Reducedferredoxin | cytosol | 1.2.7.3 | bin42.fa_assembly.RAST.CDS.1491 and bin42.fa_assembly.RAST.CDS.1490 and bin42.fa_assembly.RAST.CDS.1489 and bin42.fa_assembly.RAST.CDS.1488 | -
isocitrate hydro-lyase (cis-aconitate-forming) | Isocitrate <-> H2O + cis-Aconitate | cytosol | 4.2.1.3 | bin42.fa_assembly.RAST.CDS.330 and bin42.fa_assembly.RAST.CDS.330_mRNA | -
citrate hydro-lyase (cis-aconitate-forming) | Citrate <-> H2O + cis-Aconitate | cytosol | 4.2.1.3, 4.2.1.4 | bin42.fa_assembly.RAST.CDS.330 and bin42.fa_assembly.RAST.CDS.330_mRNA | -